AGORA2 Escherichia coli 2861200: Miscellaneous
Organism: Escherichia coli 2861200
15 reactions and 26 genes.

- ADP + beta-L-Aldose 1-phosphate <=> ADP-aldose + phosphate in the cytosol. ADP:alpha-D-aldose-1-phosphate adenylyltransferase, encoded by WP_001090361.1.
- Amide + H2O <=> R total + Ammonium in the cytosol. Amide hydrolase, encoded by WP_001301272.1 or EC2861200_RS23795.
- 2,3-bisphosphonato-D-glycerate(5-) + ATP + H+ <=> ADP + Cyclic 2,3-bisphospho-D-glycerate + phosphate in the cytosol. cyclic 2,3-diphosphoglycerate synthase, encoded by WP_001219242.1 or EC2861200_RS16465.
- L-arginine + Glyceraldehyde 3-phosphate <=> H+ + L-N2-(2-Carboxyethyl)arginine + phosphate in the cytosol. D-Glyceraldehyde 3-phosphate phosphatase, encoded by EC2861200_RS19470 or WP_000357259.1.
- CO2 + H2O <=> H+ + Bicarbonate in the cytosol. Carboxylic Acid Dissociation (EC 4.2.1.1), encoded by EC2861200_RS02250 or WP_000651599.1.
- Peptidylproline-(Omega=0) <=> Peptidylproline-(Omega=180) in the cytosol. Peptidylproline Cis-Trans-Isomerase (EC 5.2.1.8), encoded by WP_001723181.1 or WP_000861334.1.
- Peptide-2-[3-Carboxy-3-(Methylammonio)Propyl]-L-Histidine + S-Adenosyl-L-homocysteine + H+ <=> Peptide-2-(3-Carboxy-3-Aminopropyl)-L-Histidine + S-Adenosyl-L-methionine in the cytosol. S-Adenosyl-L-Methionine:2- (3-Carboxy-3-Aminopropyl)-L-Histidine Methyltransferase (EC 2.1.1.98), encoded by WP_000068701.1.
- 2-Hydroxymethylnaphthalene + NAD+ <=> 2-Naphthaldehyde + H+ + NADH in the cytosol. alcohol:NAD+ oxidoreductase, encoded by EC2861200_RS08990 or EC2861200_RS21540 or WP_001058802.1 or WP_000855625.1 or EC2861200_RS25415 or EC2861200_RS07925.
- 1-Hydroxymethylnaphthalene + NAD+ <=> 1-Naphthaldehyde + H+ + NADH in the cytosol. alcohol:NAD+ oxidoreductase, encoded by EC2861200_RS08990 or EC2861200_RS21540 or WP_001058802.1 or WP_000855625.1 or EC2861200_RS25415 or EC2861200_RS07925.
- H2O + Phosphate monoester <=> H+ + alcohol + phosphate in the cytosol. Orthophosphoric-monoester phosphohydrolase (alkaline optimum), encoded by WP_003987498.1.
- NAD+ + Peptide diphthamide <=> H+ + Nicotinamide + Peptide N-(ADP-D-ribosyl)diphthamide in the cytosol. NAD+:peptide-diphthamide N-(ADP-D-ribosyl)transferase, encoded by EC2861200_RS01495 or WP_001412350.1.
- Primary alcohol + NAD+ <=> Aldehyde + H+ + NADH in the cytosol. primary_alcohol:NAD+ oxidoreductase, encoded by EC2861200_RS07925 or WP_001058802.1 or WP_000855625.1 or EC2861200_RS25415 or EC2861200_RS08990 or EC2861200_RS21540.
- [Acetyl-CoA carboxylase] phosphate + H2O <=> [Acetyl-CoA carboxylase] + H+ + phosphate in the cytosol. [Acetyl-CoA carboxylase] phosphate phosphohydrolase, encoded by WP_000482891.1 or WP_000057871.1.
- Hydrogen peroxide + methanol => formaldehyde + 2 H2O in the cytosol. Peroxidase (Multiple Substrates) (EC 1.11.1.21, 1.11.1.6, 1.11.1.7), encoded by (EC2861200_RS23705 or EC2861200_RS10705) or (EC2861200_RS23705 or WP_001199463.1).
- Secondary alcohol + NAD+ <=> H+ + Ketone + NADH in the cytosol. Secondary_alcohol:NAD+ oxidoreductase, encoded by EC2861200_RS07925 or EC2861200_RS08990 or EC2861200_RS21540 or WP_001058802.1 or EC2861200_RS25415 or WP_000855625.1.

Genes: WP_001090361.1, WP_001301272.1, EC2861200_RS23795, WP_001219242.1, EC2861200_RS16465, EC2861200_RS19470, WP_000357259.1, EC2861200_RS02250, WP_000651599.1, WP_001723181.1, WP_000861334.1, WP_000068701.1, EC2861200_RS08990, EC2861200_RS21540, WP_001058802.1, WP_000855625.1, EC2861200_RS25415, EC2861200_RS07925, WP_003987498.1, EC2861200_RS01495, WP_001412350.1, WP_000482891.1, WP_000057871.1, EC2861200_RS23705, EC2861200_RS10705, WP_001199463.1